One subsystem of 28116.7 (emmamglass/PATHGENN), a genome-scale metabolic model of Bacteroides ovatus: 6 reactions and 7 genes.
The model file names no subsystems; reactions are grouped by the subsystem or pathway that their identifiers have in BiGG, VMH, KEGG or MetaCyc, so a group may be only a fragment of its pathway.
The model names genes by KEGG entries, such as thc:TCCBUS3UF1_17280. These are probably homologs, not this organism's own genes.

1. Dienelactone Hydrolase, EC 3.1.1.45
   2-Chloro-5-methyl-cis-dienelactone + H2O <-> 2-Chloro-5-methylmaleylacetate + H+  (cytosol)
   Genes: thc:TCCBUS3UF1_17280 or lgl:AO203_08880 or dpg:DESPIGER_0862 or mzi:HWN40_06365 or llu:AKJ09_01258

2. Dienelactone Hydrolase, EC 3.1.1.45
   3-Chloro-2-methylmaleylacetate + H+ -> 3-Chloro-2-methyldienelactone + H2O  (cytosol)
   Genes: thc:TCCBUS3UF1_17280 or lgl:AO203_08880 or dpg:DESPIGER_0862 or mzi:HWN40_06365 or llu:AKJ09_01258

3. 4-Methylmuconolactone lyase (decyclizing), EC 5.5.1.1, 5.5.1.7
   4-Methylmuconolactone -> H+ + 3-Methyl-cis,cis-muconate  (cytosol)
   Genes: rha:RHA1_ro02372

4. muconate cycloisomerase, EC 5.5.1.1
   3-Methyl-cis,cis-muconate + H+ <-> 3-Methylmuconolactone  (cytosol)
   Genes: rha:RHA1_ro02372

5. Toluene,NADPH:oxogen oxidoreductase (2-hydroxylating), EC 1.14.13.7
   Toluol + NADPH + O2 + H+ -> o-Cresol + H2O + NADP  (cytosol)
   Genes: aber:BSR55_16110

6. o-Cresol,NADPH:oxogen oxidoreductase (2-hydroxylating), EC 1.14.13.7
   NADPH + O2 + H+ + o-Cresol -> H2O + NADP + 3-Methylcatechol  (cytosol)
   Genes: aber:BSR55_16110

Subsystem: Toluene degradation